Model Exported from COBRA Toolbox (HaijiaoShi/BIM): Biotin metabolism
Organism: an organism or community that the file does not name
4 reactions.
The model file names no subsystems; reactions are grouped by the subsystem or pathway that their identifiers have in BiGG, VMH, KEGG or MetaCyc, so a group may be only a fragment of its pathway.

- ATP + Biotin → Biotinyl-5-AMP + Pyrophosphate in the cytosol. biotin:CoA ligase (AMP-forming);, no gene assigned.
- Apo-[carboxylase]; + Biotinyl-5-AMP → AMP + btnCCP in the cytosol. Biotinyl-5'-AMP:apo-[carboxylase] ligase (AMP-forming), no gene assigned.
- AMP + btnCCP → Apo-[carboxylase]; + Biotinyl-5-AMP in the cytosol. Biotinyl-5'-AMP:apo-[carboxylase] ligase (AMP-forming) (reversible), no gene assigned.
- Biotinyl-5-AMP + Pyrophosphate → ATP + Biotin in the cytosol. biotin:CoA ligase (AMP-forming); (reversible), no gene assigned.